Cardiolipin Biosynthesis CL(i-12:0/i-12:0/15:0/i-18:0) (SMP0375881)

Organism: Homo sapiens
Category: Metabolite Pathway / Metabolic

Reactions among these elements
1. Dihydroxyacetone phosphate + NADH => Glycerol 3-phosphate + NAD; catalysed by Glycerol-3-phosphate dehydrogenase [NAD(+)], cytoplasmic (GPD1)
2. Isododecanoyl-CoA + Glycerol 3-phosphate => Coenzyme A + LysoPA(i-12:0/0:0); catalysed by Glycerol-3-phosphate acyltransferase (GPAM)
3. LysoPA(i-12:0/0:0) + Isododecanoyl-CoA => PA(i-12:0/i-12:0) + Coenzyme A; catalysed by 1-Acyl-sn-glycerol-3-phosphate acyltransferase epsilon (AGPAT5)
4. Cytidine triphosphate + PA(i-12:0/i-12:0) => Pyrophosphate + CDP-DG(i-12:0/i-12:0); catalysed by Phosphatidate cytidylyltransferase 2 (CDS2)
5. CDP-DG(i-12:0/i-12:0) + Glycerol 3-phosphate => PGP(i-12:0/i-12:0) + Cytidine monophosphate; catalysed by CDP-diacylglycerol--glycerol-3-phosphate 3-phosphatidyltransferase, mitochondrial (PGS1)

Proteins
Glycerol-3-phosphate dehydrogenase [NAD(+)], cytoplasmic (GPD1, P21695); 1-Acyl-sn-glycerol-3-phosphate acyltransferase epsilon (AGPAT5, Q9NUQ2); Phosphatidate cytidylyltransferase 2 (CDS2, O95674); CDP-diacylglycerol--glycerol-3-phosphate 3-phosphatidyltransferase, mitochondrial (PGS1, Q32NB8); Phosphatidylglycerophosphatase and protein-tyrosine phosphatase 1 (PTPMT1, Q8WUK0); Cardiolipin synthase (CRLS1, Q9UJA2); Glycerol-3-phosphate acyltransferase

Genes in the diagram
GPAM

Metabolites
CDP-DG(i-12:0/i-12:0); Coenzyme A; Cytidine monophosphate; Cytidine triphosphate; Dihydroxyacetone phosphate; Glycerol 3-phosphate; Hydrogen Ion; Isododecanoyl-CoA; LysoPA(i-12:0/0:0); NAD; NADH; PA(i-12:0/i-12:0); PG(16:0/16:0); PGP(i-12:0/i-12:0); Phosphate; Pyrophosphate; Water

Description
Cardiolipin (CL) is an important component of the inner mitochondrial membrane where it constitutes about 20% of the total lipid composition. It is essential for the optimal function of numerous enzymes that are involved in mitochondrial energy metabolism (Wikipedia). Cardiolipin biosynthesis occurs mainly in the mitochondria, but there also exists an alternative synthesis route for CDP-diacylglycerol that takes place in the endoplasmic reticulum. This second route may supplement this pathway. All membrane-localized enzymes are coloured dark green in the image. First, dihydroxyacetone phosphate (or glycerone phosphate) from glycolysis is used by the cytosolic enzyme glycerol-3-phosphate dehydrogenase [NAD(+)] to synthesize sn-glycerol 3-phosphate. Second, the mitochondrial outer membrane enzyme glycerol-3-phosphate acyltransferase esterifies an acyl-group to the sn-1 position of sn-glycerol 3-phosphate to form 1-acyl-sn-glycerol 3-phosphate (lysophosphatidic acid or LPA). Third, the enzyme 1-acyl-sn-glycerol-3-phosphate acyltransferase converts LPA into phosphatidic acid (PA or 1,2-diacyl-sn-glycerol 3-phosphate) by esterifying an acyl-group to the sn-2 position of the glycerol backbone. PA is then transferred to the inner mitochondrial membrane to continue cardiolipin synthesis. Fourth, magnesium-dependent phosphatidate cytidylyltransferase catalyzes the conversion of PA into CDP-diacylglycerol. Fifth, CDP-diacylglycerol--glycerol-3-phosphate 3-phosphatidyltransferase synthesizes phosphatidylglycerophosphate (PGP). Sixth, phosphatidylglycerophosphatase and protein-tyrosine phosphatase dephosphorylates PGP to form phosphatidylglycerol (PG). Last, cardiolipin synthase catalyzes the synthesis of cardiolipin by transferring a phosphatidyl group from a second CDP-diacylglycerol to PG. It requires a divalent metal cation cofactor.

References
PMID 16678169, PMID 21173190, PMID 22409430, PMID 18238778, PMID 24549054, PMID 7772607, PMID 14702039, PMID 17974005